N-glycan degradation in Escherichia coli FDA517
Subsystem of AGORA2 Escherichia coli FDA517, a genome-scale metabolic model of Escherichia coli FDA517, version 2.01. It holds 8 reactions and 9 genes.

reaction | equation | compartment | EC | gene rule | PMID
CMP-N-acetylneuraminate:alpha-N-acetylneuraminyl-2,3-beta-D-galactoside alpha-2,8-N-acetylneuraminyltransferase | CMP-N-acetyl-beta-neuraminate(2-) + alpha-N-acetylneuraminosyl-(2->3)-beta-D-galactosyl-(1->4)-beta-D-glucosylceramide(1-) <=> CMP + GD3 + proton | cytosol | - | WP_000347215.1 or ECFDA517_RS03720 | -
CMP-N-acetylneuraminate:alpha-N-acetylneuraminyl-2,3-beta-D-galactoside alpha-2,8-N-acetylneuraminyltransferase | alpha-N-Acetylneuraminyl-2,3-beta-D-galactosyl-R + CMP-N-acetyl-beta-neuraminate(2-) <=> alpha-N-Acetylneuraminyl-2,8-alpha-N-acetylneuraminyl-2,3-beta-D- galactosyl-R + CMP + proton | cytosol | - | WP_000347215.1 or ECFDA517_RS03720 | -
Acylneuraminyl hydrolase | N-acetylneuraminate + GT1b <=> GQ1 + Water | cytosol | - | WP_000871478.1 | -
Acylneuraminyl hydrolase | N-acetylneuraminate + D-galactosyl-N-acylsphingosine + proton <=> N-Acetylneuraminyl-Galactosylceramide + Water | cytosol | - | WP_000871478.1 | -
beta-L-galactose-1-phosphate phosphohydrolase | D-galactopyranose 1-phosphate + Water <=> L-Galactose + hydrogenphosphate | cytosol | - | WP_001302045.1 | -
Dolichyl-beta-D-mannosyl-phosphate dolichylphosphohydrolase | Dolichyl phosphate D-mannose, human liver homolog + 10 Water <=> dolichyl phosphate(2-) + 10 proton + 10 D-Mannose | cytosol | - | WP_001302384.1 | -
D-Galactosyl-N-acetyl-D-galactosaminyl-(N-acetylneuraminyl)-D- galactosyl-D-glucosylceramide galactohydrolase | ganglioside GM1 + Water <=> N-Acetyl-D-galactosaminyl-1,4-beta-N-acetylneuraminyl-2,3-alpha-D- galactosyl-1,4-beta-D-glucosylceramide + D-Galactose | cytosol | - | ECFDA517_RS03300 or WP_000177948.1 | -
UDP-alpha-D-galactose:D-galactosyl-(1->4)-beta-D-glucosyl-R 3-beta-galactosyltransferase | D-Galactosyl-1,4-beta-D-glucosyl-R + UDP-D-galactose(2-) <=> D-Galactosyl-1,3-beta-D-galactosyl-1,4-beta-D-glucosyl-R + proton + UDP | cytosol | - | WP_000139661.1 or ECFDA517_RS01825 | -

Genes: WP_000347215.1, ECFDA517_RS03720, WP_000871478.1, WP_001302045.1, WP_001302384.1, ECFDA517_RS03300, WP_000177948.1, WP_000139661.1, ECFDA517_RS01825